One subsystem of SRR9220388.asm1 (Gibbons-Lab/2021_microbiome_course_data), a genome-scale metabolic model of an organism or community that the file does not name: 5 reactions and 9 genes.
The model file names no subsystems; reactions are grouped by the subsystem or pathway that their identifiers have in BiGG, VMH, KEGG or MetaCyc, so a group may be only a fragment of its pathway.

1. Aldehyde dehydrogenase  formaldehyde  NAD, EC 1.2.1.46
   Formaldehyde + H2O + NAD+ => Formate + 2 H+ + NADH  (cytosol)
   Genes: k141_1712_79 or k141_2810_127 or k141_487_18

2. CYTBD2
   2 H+ [cytosol] + Menaquinol 8 [cytosol] + 0.5 O2 [cytosol] => H2O [cytosol] + 2 H+ [extracellular space] + Menaquinone 8 [cytosol]
   Genes: k141_1710_10 and k141_2212_45 and k141_434_59

3. Formyl coa hydrolase, EC 3.1.2.10
   Formyl-CoA(4-) + H2O => CoA + Formate + H+  (cytosol)
   Genes: k141_2953_47

4. CMCBTFL
   Carboxymycobactin T (R=8 carbon, final carbon is carboxyl group) [cytosol] + Iron (Fe3+) [extracellular space] => Iron(III) chelated carboxymycobactin T (R=8 carbon, final carbon is carboxyl group) [cytosol]
   Genes: k141_2212_20 and k141_2953_51

5. CMCBTFU
   Iron(III) chelated carboxymycobactin T (R=8 carbon, final carbon is carboxyl group) => Carboxymycobactin T (R=8 carbon, final carbon is carboxyl group) + Iron (Fe3+) + H+  (cytosol)
   Genes: k141_2212_20 and k141_2953_51

Genes: k141_1712_79, k141_2810_127, k141_487_18, k141_2212_20, k141_2953_51, k141_1710_10, k141_2212_45, k141_434_59, k141_2953_47

Subsystem: Redox Metabolism